A KEGG organism pathway
Organism: Tardiphaga sp. vice154 (Prokaryotes > Bacteria > Alphaproteobacteria > Tardiphaga)
Genes are placed on KEGG's reference pathway by orthology. The organism may not use every step.
Only part of this genome's gene assignments is listed here.

Reaction sequence 1 (genes listed for only part of it)
1. 5-Phospho-alpha-D-ribose 1-diphosphate <=> 1-(5-Phospho-D-ribosyl)-ATP. Reaction R01071.
2. 1-(5-Phospho-D-ribosyl)-ATP => Phosphoribosyl-AMP. Reaction R04035.
3. Phosphoribosyl-AMP => 5-(5-Phospho-D-ribosylaminoformimino)-1-(5-phosphoribosyl)-imidazole-4-carboxamide. Phosphoribosyl-AMP + H2O <=> 5-(5-Phospho-D-ribosylaminoformimino)-1-(5-phosphoribosyl)-imidazole-4-carboxamide (R04037, EC 3.5.4.19). Catalysed by phosphoribosyl-AMP cyclohydrolase: hisI (FIU28_17600).
4. 5-(5-Phospho-D-ribosylaminoformimino)-1-(5-phosphoribosyl)-imidazole-4-carboxamide => N-(5'-Phospho-D-1'-ribulosylformimino)-5-amino-1-(5''-phospho-D-ribosyl)-4-imidazolecarboxamide. Reaction R04640.
5. N-(5'-Phospho-D-1'-ribulosylformimino)-5-amino-1-(5''-phospho-D-ribosyl)-4-imidazolecarboxamide => D-erythro-1-(Imidazol-4-yl)glycerol 3-phosphate. N-(5'-Phospho-D-1'-ribulosylformimino)-5-amino-1-(5''-phospho-D-ribosyl)-4-imidazolecarboxamide + L-Glutamine <=> D-erythro-1-(Imidazol-4-yl)glycerol 3-phosphate + 1-(5'-Phosphoribosyl)-5-amino-4-imidazolecarboxamide + L-Glutamate (R04558, EC 4.3.2.10). Catalysed by imidazole glycerol-phosphate synthase subunit HisF: hisF (FIU28_01520); imidazole glycerol-phosphate synthase subunit HisH: hisH (FIU28_01510).
6. D-erythro-1-(Imidazol-4-yl)glycerol 3-phosphate => 3-(Imidazol-4-yl)-2-oxopropyl phosphate. Reaction R03457.
7. 3-(Imidazol-4-yl)-2-oxopropyl phosphate <=> L-Histidinol phosphate. Reaction R03243.
8. L-Histidinol phosphate => L-Histidinol. L-Histidinol phosphate + H2O <=> L-Histidinol + Orthophosphate (R03013, EC 3.1.3.15). Catalysed by histidinol-phosphatase: hisN (FIU28_04380).
9. L-Histidinol => L-Histidinal. L-Histidinol + NAD+ <=> L-Histidinal + NADH + H+ (R03012, EC 1.1.1.23). Catalysed by histidinol dehydrogenase: hisD (FIU28_03155).
10. L-Histidinal => L-Histidine. L-Histidinal + H2O + NAD+ <=> L-Histidine + NADH + H+ (R01163, EC 1.1.1.23). Catalysed by histidinol dehydrogenase: hisD.

Further reactions
* L-Histidine => Hercynine. L-Histidine + 3 S-Adenosyl-L-methionine + H+ <=> Hercynine + 3 S-Adenosyl-L-homocysteine (R01169, EC 2.1.1.44). Catalysed by L-histidine Nalpha-methyltransferase: egtD (FIU28_10340).
* Imidazole-4-acetaldehyde => Imidazole-4-acetate. Imidazole-4-acetaldehyde + NAD+ + H2O <=> Imidazole-4-acetate + NADH + H+ (R04065, EC 1.2.1.3). Catalysed by aldehyde dehydrogenase (NAD+): FIU28_18135.

The pathway described above: Histidine metabolism - Tardiphaga sp. vice154
KEGG pathway tarv00340
Class: Metabolism > Amino acid metabolism

Modules complete in this genome
* Histidine biosynthesis, PRPP => histidine (M00026)
